bin_13_unicycler (gzampieri/coco_paper): Nitrogen metabolism
Organism: an organism or community that the file does not name
4 reactions and 2 genes.
The model file names no subsystems; reactions are grouped by the subsystem or pathway that their identifiers have in BiGG, VMH, KEGG or MetaCyc, so a group may be only a fragment of its pathway.

1. Nitric oxide reductase (rubredoxin) (NORRDX)
   2 H+ + 2 Nitric oxide + 2 Rubredoxin reduced => H2O + Nitrous oxide + 2 Rubredoxin oxidized  (cytosol)
   Genes: bin_13_unicycler__1_483 or bin_13_unicycler__6_154

2. Nitrous oxide reductase (nadh) (N2OR), EC 1.7.99.6
   H+ + Nitrous oxide + NADH => H2O + NAD+ + Nitrogen  (cytosol)

3. Nitrite Reductase (Ubiquinole-8, periplasm) (NTRIR3pp)
   3 Ubiquinol-8 [cytosol] + 2 H+ [periplasm] + Nitrite [periplasm] => 3 Ubiquinone-8 [cytosol] + 2 H2O [periplasm] + Ammonium [periplasm]

4. Nitrite Reductase (Menaquinole-8, periplasm) (NTRIR4pp)
   3 Menaquinol 8 [cytosol] + 2 H+ [periplasm] + Nitrite [periplasm] => 3 Menaquinone 8 [cytosol] + 2 H2O [periplasm] + Ammonium [periplasm]